Exchange and demand reactions in Azotobacter vinelandii CA
Subsystem of Azotobacter vinelandii CA (jmcamza/biotech-strains-gems), a genome-scale metabolic model of Azotobacter vinelandii CA. It holds 190 reactions.

Boundary reactions, extracellular space, leaves the system: (S)-Propane-1,2-diol; 1,4-alpha-D-glucan; 2-Phosphoglycolate; 3,4-Dihydroxybenzoate; 3,4-Dihydroxy-trans-cinnamate; 3 Hydroxyphenylacetic acid; 3-Oxoadipate; L-alanine-D-glutamate-meso-2,6-diaminoheptanedioate; 4-Hydroxybenzoate; Dextrin; L Arabinitol; Acetoacetate; Acetaldehyde; Acetate; Cis-Aconitate; Adenine; 2-Oxoglutarate; L-Malate; D-Alanine; Maltose; Maltotriose; D Arabinose; Methanol; Butanol; Butanesulfonate; Butanesulfonate; Butyrate (n-C4:0); Benzoate; 1,5-Diaminopentane; Choline sulfate; Citrate; Succinate; Formate; Cold adapted KDO(2)-lipid (A); CO2; Core oligosaccharide lipid A; Cu+; Cytidine; DAMP; Decanoate (n-C10:0); DCMP; Dodecanoate (n-C12:0); 2-Dehydro-3-deoxy-D-gluconate; DGMP; Deoxyguanosine; D-Lactate; D-Serine; DTMP; Deoxyuridine; Phosphoethanolamine KDO(2)-lipid (A); D-Galacturonate; Hexadecanoate (n-C16:0); Hexadecenoate (n-C16:1); Octadecanoate (n-C18:0); Octadecenoate (n-C18:1); Tetradecanoate (n-C14:0); Ethanolamine; Ethanesulfonate; Ethanesulfonate; Ethanol; H2; Fe(III)dicitrate; Enterochelin; Ferulate; D-Fructose; L-Fucose; Fumarate; D-Galactose; Beta D-Galactose; D-Galactonate; D Galactarate; D-Galactarate; D-Glucarate; D-Glucuronate; Glycerol 3-phosphate; D-Glyceraldehyde; Glycine betaine; (R)-Glycerate; Glycolate; Glycogen; Glycerol; Guanine; 3-hydroxycinnamic acid; 4-Hydroxyphenylacetate; 3-(3-hydroxy-phenyl)propionate; Taurine; Isobutyrate; Isocitrate; IMP; Myo-Inositol; Isethionic acid; Isethionate; Lactose; L-Lactate; Maltopentaose; Melibiose; Undecaprenyl-diphospho-N-acetylmuramoyl-(N-acetylglucosamine)-L-ala-D-glu-meso-2,6-diaminopimeloyl-D-ala-D-ala; Methanesulfonate; NMN; Nitrite; N Ribosylnicotinamide C11H15N2O5; Nitrate; Nitric oxide; Oxaloacetate; Undecaprenyl diphosphate galactose-rhamnose-mannose-abequose-acetyl; Octanoate (n-C8:0); Orotate; Phenylacetic acid; Propionate (n-C3:0); Phenylpropanoate; L-Prolinylglycine; Putrescine; P-methyltoluene; Pyruvate; Raffinose; Ribitol; Spermidine; Urea; D-Ribose; Salmochelin-S4-Fe-III; Salmochelin-S4; D-Sorbitol; Sulfur; Sucrose; Sulfoacetate; Sulfoacetate; Trans 4 Hydroxycinnamate; D-tartrate; L-tartrate; Trimethylamine; Trimethylamine N-oxide; Toluene; Trehalose; Thiosulfate; Tetradecenoate (n-C14:1); Vanillate; Xanthosine 5'-phosphate; Xanthosine; D-Xylose.

Boundary reactions, extracellular space, both ways: D-Glucose; H2O; H+; L-Leucine; L-Alanine; Chloride; Phosphate; Adenosine; Inosine; Ammonium; Glycine; L-Threonine; L-Arginine; AMP; Fe3+; L-Lysine; L-Aspartate; L-Phenylalanine; Potassium; Calcium; Magnesium; Mn2+; Co2+; Zinc; CMP; Cu2+; O2; L-Glutamate; Deoxyadenosine; Deoxycytidine; Fe2+; GMP; Guanosine; Hydrogen sulfide; L-Histidine; Hypoxanthine; L-Isoleucine; L-Methionine; Molybdate; UMP; Uridine; Sulfate; L-Tyrosine; L-Valine; Thymidine.

Boundary reactions, cytosol, leaves the system: 2-Octaprenyl-6-hydroxyphenol; 4-Hydroxy-benzyl alcohol; 5'-deoxyribose; Bis-molybdopterin guanine dinucleotide; Heme O; Lipoate (protein bound).